De Novo Triacylglycerol Biosynthesis TG(18:4(6Z,9Z,12Z,15Z)/24:0/24:0) (SMP0076179, PW077195)

Organism: Bos taurus
Category: Metabolic

Description:
A triglyceride (TG, triacylglycerol, TAG, or triacylglyceride) is an ester derived from glycerol and three fatty acids. Triglycerides are the main constituents of body fat in humans and other animals, as well as vegetable fat. They are also present in the blood to enable the bidirectional transference of adipose fat and blood glucose from the liver, and are a major component of human skin oils (Wikipedia). De novo biosynthesis of triglycerides is also known as the phosphatidic acid pathway, and it is mainly associated with the liver and adipose tissue. All membrane-localized enzymes are coloured dark green in the image. First, dihydroxyacetone phosphate (or glycerone phosphate) from glycolysis is used by the cytosolic enzyme glycerol-3-phosphate dehydrogenase [NAD(+)] to synthesize sn-glycerol 3-phosphate. Second, the mitochondrial outer membrane enzyme glycerol-3-phosphate acyltransferase esterifies an acyl-group to the sn-1 position of sn-glycerol 3-phosphate to form 1-acyl-sn-glycerol 3-phosphate (lysophosphatidic acid or LPA). The next three steps are localized to the endoplasmic reticulum membrane. The enzyme 1-acyl-sn-glycerol-3-phosphate acyltransferase converts LPA into phosphatidic acid (1,2-diacyl-sn-glycerol 3-phosphate) by esterifying an acyl-group to the sn-2 position of the glycerol backbone. Next, magnesium-dependent phosphatidate phosphatase catalyzes the conversion of phosphatidic acid into diacylglycerol. Last, the enzyme diacylglycerol O-acyltransferase synthesizes triacylglycerol from diacylglycerol and a fatty acyl-CoA.

Reactions:
1. NADH + Dihydroxyacetone phosphate + Hydrogen Ion => NAD + Glycerol 3-phosphate; catalyst: Glycerol-3-phosphate dehydrogenase [NAD(+)], cytoplasmic (GPD1)
2. Glycerol 3-phosphate + Stearidonoyl-CoA => Coenzyme A + LPA(18:4(6Z,9Z,12Z,15Z)/0:0); catalyst: Dihydroxyacetone phosphate acyltransferase (GNPAT)
3. Transport: LPA(18:4(6Z,9Z,12Z,15Z)/0:0) [Mitochondrial Outer Membrane] => LPA(18:4(6Z,9Z,12Z,15Z)/0:0) [Endoplasmic Reticulum Membrane]
4. Tetracosanoyl-CoA + LPA(18:4(6Z,9Z,12Z,15Z)/0:0) => Coenzyme A + PA(18:4(6Z,9Z,12Z,15Z)/24:0); catalyst: 1-acyl-sn-glycerol-3-phosphate acyltransferase alpha (AGPAT1)
5. Water + PA(18:4(6Z,9Z,12Z,15Z)/24:0) => Phosphate + DG(18:4(6Z,9Z,12Z,15Z)/24:0/0:0); catalyst: Lipin 1 (LPIN1)
6. Tetracosanoyl-CoA + DG(18:4(6Z,9Z,12Z,15Z)/24:0/0:0) => Coenzyme A + TG(18:4(6Z,9Z,12Z,15Z)/24:0/24:0); catalyst: Diacylglycerol O-acyltransferase 1 (DGAT1)

Linked pathways:
Glycolysis via Dihydroxyacetone phosphate

Proteins:
Glycerol-3-phosphate dehydrogenase [NAD(+)], cytoplasmic (GPD1, Q5EA88); Dihydroxyacetone phosphate acyltransferase (GNPAT, A4IF87); Lipin 1 (LPIN1, E1BPE8); Diacylglycerol O-acyltransferase 1 (DGAT1, Q8MK44); 1-acyl-sn-glycerol-3-phosphate acyltransferase alpha (AGPAT1, Q95JH2)

Metabolites:
Coenzyme A; DG(18:4(6Z,9Z,12Z,15Z)/24:0/0:0); Dihydroxyacetone phosphate; Glycerol 3-phosphate; Hydrogen Ion; LPA(18:4(6Z,9Z,12Z,15Z)/0:0); NAD; NADH; PA(18:4(6Z,9Z,12Z,15Z)/24:0); Phosphate; Stearidonoyl-CoA; TG(18:4(6Z,9Z,12Z,15Z)/24:0/24:0); Tetracosanoyl-CoA; Water

References:
PMID 8944226